One subsystem of TRUNC_100 (petemeng/metagenomics-best-practices), a genome-scale metabolic model of an organism or community that the file does not name: 4 reactions and 2 genes.

1. 2-iminopropanoate deaminase, EC 3.5.99.10
   H2O + 2-iminiopropanoate -> Pyruvate + NH3  (cytosol)

2. L-serine ammonia-lyase, EC 4.3.1.19
   L-Serine -> Pyruvate + NH3  (cytosol)
   Genes: TRUNC_100__k141_21507_9

3. 5,10-Methylenetetrahydrofolate:glycine hydroxymethyltransferase, EC 2.1.2.1
   H2O + Glycine + 5-10-Methylenetetrahydrofolate <-> L-Serine + Tetrahydrofolate  (cytosol)
   Genes: TRUNC_100__k141_50134_90

4. 5,10-methylenetetrahydromethanopterin:glycine hydroxymethyltransferase, EC 2.1.2.1
   L-Serine + H4MPT -> H2O + Glycine + 5,10-Methylenetetrahydromethanopterin  (cytosol)
   Genes: TRUNC_100__k141_50134_90

Genes: TRUNC_100__k141_21507_9, TRUNC_100__k141_50134_90

Subsystem: glycine betaine degradation I